SRR22360816_bin.25 (ParkinsonLab/Chicken_microbiome): THIAZOLE-SYN-GS1
Organism: an organism or community that the file does not name
3 reactions and 2 genes.

1. 1-Deoxy-D-xylulose-5-phosphate pyruvate-lyase (carboxylating), EC 2.2.1.7, 4.1.3.37
   H+ + Pyruvate + Glyceraldehyde3-phosphate => CO2 + 1-deoxy-D-xylulose5-phosphate  (cytosol)
   Genes: k141_144099_183_2030

2. RXN-9787, EC 2.8.1.7
   L-Cysteine + a [ThiI sulfur-carrier protein]-L-cysteine => L-Alanine + a ThiI persulfide  (cytosol)
   Genes: k141_70365_8074_9126

3. RXN-9788, EC 2.8.1.7
   a ThiI persulfide + Adenylated-ThiS-Proteins + 2 Reducedferredoxin => AMP + a [ThiI sulfur-carrier protein]-L-cysteine + C-terminal Gly-NH-CH(2)-C(O)SH residue + 2 Oxidizedferredoxin  (cytosol)
   Genes: k141_70365_8074_9126